One subsystem of Lactobacillus ginsenosidimutans strain EMML 3041 (Tjmoutinho/Lactobacillus), a genome-scale metabolic model of Companilactobacillus ginsenosidimutans: 4 reactions and 2 genes.
The model file names no subsystems; reactions are grouped by the subsystem or pathway that their identifiers have in BiGG, VMH, KEGG or MetaCyc, so a group may be only a fragment of its pathway.

1. rxn07875, EC 1.2.1.-, 1.2.1.86
   H2O + NAD + Geranial <-> NADH + 2 H+ + Geranic acid  (cytosol)
   Genes: 1007676_._4_._peg_._853

2. rxn07876, EC 1.2.1.-
   H2O + NAD + (R)-(+)-Citronellal <-> NADH + 2 H+ + Citronellate  (cytosol)
   Genes: 1007676_._4_._peg_._853

3. rxn07885, EC 1.2.1.-
   H2O + NAD + (S)-(-)-Citronellal <-> NADH + 2 H+ + Citronellate  (cytosol)
   Genes: 1007676_._4_._peg_._853

4. 3-hydroxy-5-methylhex-4-enoyl-CoA:NAD+ oxidoreductase, EC 1.1.1.35
   NAD + 3-Hydroxy-5-methylhex-4-enoyl-CoA <-> NADH + H+ + 5-Methyl-3-oxo-4-hexenoyl-CoA  (cytosol)
   Genes: 1007676_._4_._peg_._93

Genes: 1007676_._4_._peg_._853, 1007676_._4_._peg_._93

Subsystem: Geraniol degradation